Core_model_1_0_0_alpha (Subasree514/Flux_Simulations): starch biosynthesis
Organism: an organism or community that the file does not name
6 reactions.

1. GLUC1PADENYLTRANS-RXN:Glucose-1-phosphate adenylyltransferase (GLUC1PADENYLTRANS_RXN_p), EC 2.7.7.27
   ATP + GLC-1-P + H+ => ADP-D-GLUCOSE + PPi  (plastid)

2. GLYCOGENSYN-RXN:Starch (bacterial glycogen) synthase (GLYCOGENSYN_RXN_p), EC 2.4.1.21
   ADP-D-GLUCOSE => STARCH + ADP + H+  (plastid)

3. PHOSPHOGLUCMUT-RXN:|Phosphoglucomutase| (PHOSPHOGLUCMUT_RXN_c), EC 5.4.2.2
   GLC-1-P <=> GLC-6-P  (cytoplasm)

4. PGLUCISOM-RXN:Glucose-6-phosphate isomerase (PGLUCISOM_RXN_c), EC 5.3.1.9
   GLC-6-P <=> FRUCTOSE-6P  (cytoplasm)

5. PHOSPHOGLUCMUT-RXN:|Phosphoglucomutase| (PHOSPHOGLUCMUT_RXN_p), EC 5.4.2.2
   GLC-1-P <=> GLC-6-P  (plastid)

6. PGLUCISOM-RXN:Glucose-6-phosphate isomerase (PGLUCISOM_RXN_p), EC 5.3.1.9
   GLC-6-P <=> FRUCTOSE-6P  (plastid)